Riboflavin metabolism in Streptococcus ilei
Subsystem of 1156433.12 (emmamglass/ProbioticsAndWomensHealth), a genome-scale metabolic model of Streptococcus ilei. It holds 4 reactions and 13 genes.
The model file names no subsystems; reactions are grouped by the subsystem or pathway that their identifiers have in BiGG, VMH, KEGG or MetaCyc, so a group may be only a fragment of its pathway.
Gene identifiers with a prefix, such as erm:EYR00_04730, appear to be sequence matches in KEGG and can belong to other species.

1. 5-amino-6-(5-phosphoribitylamino)uracil phosphatase (rxn31834_c), EC 3.1.3.-, 3.1.3.104
   5-Amino-6--5-phosphoribitylaminouracil + H2O => 4--1-D-Ribitylamino-5-aminouracil + Phosphate  (cytosol)
   Genes: erm:EYR00_04730 or vil:CFK37_10160 or baci:B1NLA3E_08120 or stra:ATM98_08875 or jda:BW727_101318 or hli:HLI_13240 or pnp:IJ22_02920 or exu:ESP131_06415 or ocn:CUC15_14390 or spat:A0O21_04235

2. Fmn Hydrolase (rxn38689_c), EC 3.1.3.-, 3.1.3.102, 3.1.3.2
   H2O + FMN => Riboflavin + Phosphate + H+  (cytosol)
   Genes: erm:EYR00_04730 or jda:BW727_101318 or spat:A0O21_04235

3. ATP:riboflavin 5'-phosphotransferase (rxn32424_c), EC 2.7.1.26
   ATP + Riboflavin <=> ADP + FMN  (cytosol)
   Genes: sbr:SY1_23010 or sip:N597_03050 or clo:HMPREF0868_0253

4. ATP:FMN adenylyltransferase (rxn33129_c), EC 2.7.7.2
   ATP + FMN => FAD + PPi  (cytosol)
   Genes: sbr:SY1_23010 or sip:N597_03050 or clo:HMPREF0868_0253